One subsystem of target_model_Cluster24_t1pks (kaist-sbml/gem), a genome-scale metabolic model of an organism or community that the file does not name: 229 reactions and 61 genes (part 2 of 2).

reaction | equation | compartment | EC | gene rule | PMID
3-oxoacyl-[acyl-carrier-protein] synthase (iso-C17:0) | H+ + Isopentadecanoyl-ACP (iso-C15:0ACP) + Malonyl-[acyl-carrier protein] => 3-Oxoisoheptadecanoyl-[acyl-carrier protein] + CO2 + acyl carrier protein | cytoplasm | - | XNR_RS22340 or XNR_RS00995 or XNR_RS22340 | -
3-oxoacyl-[acyl-carrier-protein] reductase (iso-C17:0) | 3-Oxoisoheptadecanoyl-[acyl-carrier protein] + H+ + NADPH <=> (R)-3-Hydroxyisoheptadecanoyl-[acyl-carrier protein] + NADP+ | cytoplasm | - | XNR_RS25880 or XNR_RS10170 or XNR_RS04510 or XNR_RS04960 or XNR_RS25470 or XNR_RS04475 or XNR_RS27235 or XNR_RS24800 or XNR_RS04485 or XNR_RS10170 or XNR_RS17750 or XNR_RS01765 or XNR_RS22095 or XNR_RS04475 or XNR_RS27235 or XNR_RS24800 or XNR_RS04485 or XNR_RS24710 or XNR_RS29300 or XNR_RS29155 or XNR_RS22095 or XNR_RS27235 | -
3-hydroxyacyl-[acyl-carrier-protein] dehydratase (iso-C17:0) | (R)-3-Hydroxyisoheptadecanoyl-[acyl-carrier protein] => trans-isoheptadec-2-enoyl-[acyl-carrier protein] + H2O | cytoplasm | - | - | -
enoyl-[acyl-carrier-protein] reductase (NADH) (iso-C17:0) | NADH + H+ + trans-isoheptadec-2-enoyl-[acyl-carrier protein] => NAD+ + Isoheptadecanoyl-ACP (iso-C17:0ACP) | cytoplasm | - | XNR_RS24805 | -
enoyl-[acyl-carrier-protein] reductase (NADPH) (iso-C17:0) | H+ + NADPH + trans-isoheptadec-2-enoyl-[acyl-carrier protein] => Isoheptadecanoyl-ACP (iso-C17:0ACP) + NADP+ | cytoplasm | - | XNR_RS24805 | -
enoyl-[acyl-carrier-protein] reductase (NADPH) (iso-C15:0) | H+ + trans-isopentadec-2-enoyl-[acyl-carrier protein] + NADPH => NADP+ + Isopentadecanoyl-ACP (iso-C15:0ACP) | cytoplasm | - | XNR_RS24805 | -
enoyl-[acyl-carrier-protein] reductase (NADPH) (iso-C13:0) | H+ + NADPH + trans-isotridec-2-enoyl-[acyl-carrier protein] => Isotridecanoyl-ACP (iso-C13:0ACP) + NADP+ | cytoplasm | - | XNR_RS24805 | -
enoyl-[acyl-carrier-protein] reductase (NADPH) (iso-C11:0) | H+ + trans-isoundec-2-enoyl-[acyl-carrier protein] + NADPH => NADP+ + Isoundecanoyl-ACP (iso-C11:0ACP) | cytoplasm | - | XNR_RS24805 | -
enoyl-[acyl-carrier-protein] reductase (NADPH) (iso-C9:0) | trans-isonon-2-enoyl-[acyl-carrier protein] + H+ + NADPH => Isononanoyl-ACP (iso-C9:0ACP) + NADP+ | cytoplasm | - | XNR_RS24805 | -
enoyl-[acyl-carrier-protein] reductase (NADPH) (iso-C7:0) | H+ + trans-isohep-2-enoyl-[acyl-carrier protein] + NADPH => Isoheptanoyl-ACP (iso-C7:0ACP) + NADP+ | cytoplasm | - | XNR_RS24805 | -
enoyl-[acyl-carrier-protein] reductase (NADH) (n-C17:0) | trans-heptadec-2-enoyl-[acyl-carrier protein] + H+ + NADH => NAD+ + Heptadecanoyl-ACP (n-C17:0ACP) | cytoplasm | - | XNR_RS24805 | -
enoyl-[acyl-carrier-protein] reductase (NADPH) (n-C17:0) | trans-heptadec-2-enoyl-[acyl-carrier protein] + H+ + NADPH => Heptadecanoyl-ACP (n-C17:0ACP) + NADP+ | cytoplasm | - | XNR_RS24805 | -
enoyl-[acyl-carrier-protein] reductase (NADH) (n-C18:0) | NADH + trans-octadec-2-enoyl-[acyl-carrier protein] + H+ => NAD+ + Octadecanoyl-ACP (n-C18:0ACP) | cytoplasm | 1.3.1.9 | XNR_RS24805 | -
enoyl-[acyl-carrier-protein] reductase (NADPH) (n-C18:0) | trans-octadec-2-enoyl-[acyl-carrier protein] + H+ + NADPH => NADP+ + Octadecanoyl-ACP (n-C18:0ACP) | cytoplasm | 1.3.1.10 | XNR_RS24805 | -
enoyl-[acyl-carrier-protein] reductase (NADH) (n-C18:1) | H+ + trans-3-cis-11-vacceoyl-[acyl-carrier protein] + NADH => NAD+ + cis-octadec-11-enoyl-[acyl-carrier protein] (n-C18:1) | cytoplasm | 1.3.1.9 | XNR_RS24805 | -
enoyl-[acyl-carrier-protein] reductase (NADPH) (n-C18:1) | H+ + trans-3-cis-11-vacceoyl-[acyl-carrier protein] + NADPH => cis-octadec-11-enoyl-[acyl-carrier protein] (n-C18:1) + NADP+ | cytoplasm | 1.3.1.10 | XNR_RS24805 | -
enoyl-[acyl-carrier-protein] reductase (NADH) (n-C4:0) | NADH + H+ + But-2-enoyl-[acyl-carrier protein] => NAD+ + Butyryl-ACP (n-C4:0ACP) | cytoplasm | 2.3.1.- | XNR_RS24805 | -
3-oxoacyl-[acyl-carrier-protein] synthase (n-C6:0) | Malonyl-[acyl-carrier protein] + H+ + Butyryl-ACP (n-C4:0ACP) => CO2 + acyl carrier protein + 3-Oxohexanoyl-[acyl-carrier protein] | cytoplasm | 2.3.1.86 | XNR_RS22340 or XNR_RS00995 or XNR_RS22340 | -
3-oxoacyl-[acyl-carrier-protein] reductase (n-C6:0) | NADPH + H+ + 3-Oxohexanoyl-[acyl-carrier protein] <=> (R)-3-Hydroxyhexanoyl-[acyl-carrier protein] + NADP+ | cytoplasm | 1.1.1.100, 2.3.1.-, 2.3.1.85 | XNR_RS25880 or XNR_RS10170 or XNR_RS04510 or XNR_RS04960 or XNR_RS25470 or XNR_RS04475 or XNR_RS27235 or XNR_RS24800 or XNR_RS04485 or XNR_RS10170 or XNR_RS17750 or XNR_RS01765 or XNR_RS22095 or XNR_RS04475 or XNR_RS27235 or XNR_RS24800 or XNR_RS04485 or XNR_RS24710 or XNR_RS29300 or XNR_RS29155 or XNR_RS22095 or XNR_RS27235 | -
3-hydroxyacyl-[acyl-carrier-protein] dehydratase (n-C6:0) | (R)-3-Hydroxyhexanoyl-[acyl-carrier protein] => H2O + trans-Hex-2-enoyl-[acyl-carrier protein] | cytoplasm | 2.3.1.-, 2.3.1.85, 2.3.1.86 | - | -
enoyl-[acyl-carrier-protein] reductase (NADH) (n-C6:0) | H+ + NADH + trans-Hex-2-enoyl-[acyl-carrier protein] => NAD+ + Hexanoyl-ACP (n-C6:0ACP) | cytoplasm | 2.3.1.- | XNR_RS24805 | -
3-oxoacyl-[acyl-carrier-protein] synthase (n-C8:0) | Malonyl-[acyl-carrier protein] + H+ + Hexanoyl-ACP (n-C6:0ACP) => 3-Oxooctanoyl-[acyl-carrier protein] + acyl carrier protein + CO2 | cytoplasm | 2.3.1.86 | XNR_RS22340 or XNR_RS00995 or XNR_RS22340 | -
3-oxoacyl-[acyl-carrier-protein] reductase (n-C8:0) | 3-Oxooctanoyl-[acyl-carrier protein] + NADPH + H+ <=> (R)-3-Hydroxyoctanoyl-[acyl-carrier protein] + NADP+ | cytoplasm | 1.1.1.100, 2.3.1.-, 2.3.1.85 | XNR_RS25880 or XNR_RS10170 or XNR_RS04510 or XNR_RS04960 or XNR_RS25470 or XNR_RS04475 or XNR_RS27235 or XNR_RS24800 or XNR_RS04485 or XNR_RS10170 or XNR_RS17750 or XNR_RS01765 or XNR_RS22095 or XNR_RS04475 or XNR_RS27235 or XNR_RS24800 or XNR_RS04485 or XNR_RS24710 or XNR_RS29300 or XNR_RS29155 or XNR_RS22095 or XNR_RS27235 | -
3-hydroxyacyl-[acyl-carrier-protein] dehydratase (n-C8:0) | (R)-3-Hydroxyoctanoyl-[acyl-carrier protein] => trans-Oct-2-enoyl-[acyl-carrier protein] + H2O | cytoplasm | 2.3.1.-, 2.3.1.85, 2.3.1.86 | - | -
enoyl-[acyl-carrier-protein] reductase (NADH) (n-C8:0) | NADH + trans-Oct-2-enoyl-[acyl-carrier protein] + H+ => NAD+ + Octanoyl-ACP (n-C8:0ACP) | cytoplasm | 2.3.1.- | XNR_RS24805 | -
3-oxoacyl-[acyl-carrier-protein] synthase (n-C10:0) | Octanoyl-ACP (n-C8:0ACP) + H+ + Malonyl-[acyl-carrier protein] => 3-Oxodecanoyl-[acyl-carrier protein] + acyl carrier protein + CO2 | cytoplasm | 2.3.1.86 | XNR_RS22340 or XNR_RS00995 or XNR_RS22340 | -
3-oxoacyl-[acyl-carrier-protein] reductase (n-C10:0) | 3-Oxodecanoyl-[acyl-carrier protein] + H+ + NADPH <=> NADP+ + (R)-3-Hydroxydecanoyl-[acyl-carrier protein] | cytoplasm | 1.1.1.100, 2.3.1.-, 2.3.1.85 | XNR_RS25880 or XNR_RS10170 or XNR_RS04510 or XNR_RS04960 or XNR_RS25470 or XNR_RS04475 or XNR_RS27235 or XNR_RS24800 or XNR_RS04485 or XNR_RS10170 or XNR_RS17750 or XNR_RS01765 or XNR_RS22095 or XNR_RS04475 or XNR_RS27235 or XNR_RS24800 or XNR_RS04485 or XNR_RS24710 or XNR_RS29300 or XNR_RS29155 or XNR_RS22095 or XNR_RS27235 | -
3-hydroxyacyl-[acyl-carrier-protein] dehydratase (n-C10:0) | (R)-3-Hydroxydecanoyl-[acyl-carrier protein] => trans-Dec-2-enoyl-[acyl-carrier protein] + H2O | cytoplasm | 2.3.1.-, 2.3.1.85, 2.3.1.86 | - | -
enoyl-[acyl-carrier-protein] reductase (NADH) (n-C10:0) | NADH + H+ + trans-Dec-2-enoyl-[acyl-carrier protein] => NAD+ + Decanoyl-ACP (n-C10:0ACP) | cytoplasm | 2.3.1.- | XNR_RS24805 | -
3-oxoacyl-[acyl-carrier-protein] synthase (n-C12:0) | Malonyl-[acyl-carrier protein] + H+ + Decanoyl-ACP (n-C10:0ACP) => 3-Oxododecanoyl-[acyl-carrier protein] + acyl carrier protein + CO2 | cytoplasm | 2.3.1.86 | XNR_RS22340 or XNR_RS00995 or XNR_RS22340 | -
3-oxoacyl-[acyl-carrier-protein] reductase (n-C12:0) | NADPH + H+ + 3-Oxododecanoyl-[acyl-carrier protein] <=> (R)-3-Hydroxydodecanoyl-[acyl-carrier protein] + NADP+ | cytoplasm | 1.1.1.100, 2.3.1.-, 2.3.1.85 | XNR_RS25880 or XNR_RS10170 or XNR_RS04510 or XNR_RS04960 or XNR_RS25470 or XNR_RS04475 or XNR_RS27235 or XNR_RS24800 or XNR_RS04485 or XNR_RS10170 or XNR_RS17750 or XNR_RS01765 or XNR_RS22095 or XNR_RS04475 or XNR_RS27235 or XNR_RS24800 or XNR_RS04485 or XNR_RS24710 or XNR_RS29300 or XNR_RS29155 or XNR_RS22095 or XNR_RS27235 | -
3-hydroxyacyl-[acyl-carrier-protein] dehydratase (n-C12:0) | (R)-3-Hydroxydodecanoyl-[acyl-carrier protein] => trans-Dodec-2-enoyl-[acyl-carrier protein] + H2O | cytoplasm | 2.3.1.-, 2.3.1.85, 2.3.1.86 | - | -
enoyl-[acyl-carrier-protein] reductase (NADH) (n-C12:0) | NADH + H+ + trans-Dodec-2-enoyl-[acyl-carrier protein] => Dodecanoyl-ACP (n-C12:0ACP) + NAD+ | cytoplasm | 2.3.1.- | XNR_RS24805 | -
3-oxoacyl-[acyl-carrier-protein] synthase (n-C14:0) | H+ + Dodecanoyl-ACP (n-C12:0ACP) + Malonyl-[acyl-carrier protein] => CO2 + 3-Oxotetradecanoyl-[acyl-carrier protein] + acyl carrier protein | cytoplasm | 2.3.1.86 | XNR_RS22340 or XNR_RS00995 or XNR_RS22340 | -
3-oxoacyl-[acyl-carrier-protein] reductase (n-C14:0) | NADPH + 3-Oxotetradecanoyl-[acyl-carrier protein] + H+ <=> (R)-3-Hydroxytetradecanoyl-[acyl-carrier protein] + NADP+ | cytoplasm | 1.1.1.100, 2.3.1.-, 2.3.1.85 | XNR_RS25880 or XNR_RS10170 or XNR_RS04510 or XNR_RS04960 or XNR_RS25470 or XNR_RS04475 or XNR_RS27235 or XNR_RS24800 or XNR_RS04485 or XNR_RS10170 or XNR_RS17750 or XNR_RS01765 or XNR_RS22095 or XNR_RS04475 or XNR_RS27235 or XNR_RS24800 or XNR_RS04485 or XNR_RS24710 or XNR_RS29300 or XNR_RS29155 or XNR_RS22095 or XNR_RS27235 | -
3-hydroxyacyl-[acyl-carrier-protein] dehydratase (n-C14:0) | (R)-3-Hydroxytetradecanoyl-[acyl-carrier protein] => H2O + trans-Tetradec-2-enoyl-[acyl-carrier protein] | cytoplasm | 2.3.1.-, 2.3.1.85, 2.3.1.86 | - | -
enoyl-[acyl-carrier-protein] reductase (NADH) (n-C14:0) | trans-Tetradec-2-enoyl-[acyl-carrier protein] + NADH + H+ => NAD+ + Myristoyl-ACP (n-C14:0ACP) | cytoplasm | 2.3.1.- | XNR_RS24805 | -
3-oxoacyl-[acyl-carrier-protein] synthase (n-C16:0) | Malonyl-[acyl-carrier protein] + H+ + Myristoyl-ACP (n-C14:0ACP) => 3-Oxohexadecanoyl-[acyl-carrier protein] + acyl carrier protein + CO2 | cytoplasm | 2.3.1.86 | XNR_RS22340 or XNR_RS00995 or XNR_RS22340 | -
3-oxoacyl-[acyl-carrier-protein] reductase (n-C16:0) | 3-Oxohexadecanoyl-[acyl-carrier protein] + H+ + NADPH <=> R-3-hydroxypalmitoyl-[acyl-carrier protein] + NADP+ | cytoplasm | 1.1.1.100, 2.3.1.-, 2.3.1.85 | XNR_RS25880 or XNR_RS10170 or XNR_RS04510 or XNR_RS04960 or XNR_RS25470 or XNR_RS04475 or XNR_RS27235 or XNR_RS24800 or XNR_RS04485 or XNR_RS10170 or XNR_RS17750 or XNR_RS01765 or XNR_RS22095 or XNR_RS04475 or XNR_RS27235 or XNR_RS24800 or XNR_RS04485 or XNR_RS24710 or XNR_RS29300 or XNR_RS29155 or XNR_RS22095 or XNR_RS27235 | -
3-hydroxyacyl-[acyl-carrier-protein] dehydratase (n-C16:0) | R-3-hydroxypalmitoyl-[acyl-carrier protein] => H2O + trans-Hexadec-2-enoyl-[acyl-carrier protein] | cytoplasm | 2.3.1.-, 2.3.1.85, 2.3.1.86 | - | -
enoyl-[acyl-carrier-protein] reductase (NADH) (n-C16:0) | NADH + H+ + trans-Hexadec-2-enoyl-[acyl-carrier protein] => Palmitoyl-ACP (n-C16:0ACP) + NAD+ | cytoplasm | 1.3.1.9 | XNR_RS24805 | -
3-oxoacyl-[acyl-carrier-protein] synthase (n-C18:0) | Malonyl-[acyl-carrier protein] + H+ + Palmitoyl-ACP (n-C16:0ACP) => 3-Oxooctadecanoyl-[acyl-carrier protein] + acyl carrier protein + CO2 | cytoplasm | 2.3.1.41 | XNR_RS22340 or XNR_RS00995 or XNR_RS22340 | -
3-oxoacyl-[acyl-carrier-protein] reductase (n-C18:0) | 3-Oxooctadecanoyl-[acyl-carrier protein] + H+ + NADPH <=> (R)-3-Hydroxyoctadecanoyl-[acyl-carrier protein] + NADP+ | cytoplasm | 1.1.1.100 | XNR_RS25880 or XNR_RS10170 or XNR_RS04510 or XNR_RS04960 or XNR_RS25470 or XNR_RS04475 or XNR_RS27235 or XNR_RS24800 or XNR_RS04485 or XNR_RS10170 or XNR_RS17750 or XNR_RS01765 or XNR_RS22095 or XNR_RS04475 or XNR_RS27235 or XNR_RS24800 or XNR_RS04485 or XNR_RS24710 or XNR_RS29300 or XNR_RS29155 or XNR_RS22095 or XNR_RS27235 | -
enoyl-[acyl-carrier-protein] reductase (NADPH) (n-C16:0) | H+ + NADPH + trans-Hexadec-2-enoyl-[acyl-carrier protein] => Palmitoyl-ACP (n-C16:0ACP) + NADP+ | cytoplasm | 1.3.1.10 | XNR_RS24805 | -
enoyl-[acyl-carrier-protein] reductase (NADPH) (n-C14:0) | H+ + trans-Tetradec-2-enoyl-[acyl-carrier protein] + NADPH => Myristoyl-ACP (n-C14:0ACP) + NADP+ | cytoplasm | 2.3.1.86 | XNR_RS24805 | -
enoyl-[acyl-carrier-protein] reductase (NADPH) (n-C12:0) | NADPH + H+ + trans-Dodec-2-enoyl-[acyl-carrier protein] => Dodecanoyl-ACP (n-C12:0ACP) + NADP+ | cytoplasm | 2.3.1.86 | XNR_RS24805 | -
enoyl-[acyl-carrier-protein] reductase (NADPH) (n-C10:0) | NADPH + H+ + trans-Dec-2-enoyl-[acyl-carrier protein] => NADP+ + Decanoyl-ACP (n-C10:0ACP) | cytoplasm | 2.3.1.86 | XNR_RS24805 | -
trans-2-decenoyl-ACP isomerase | trans-Dec-2-enoyl-[acyl-carrier protein] <=> cis-dec-3-enoyl-[acyl-carrier protein] (n-C10:1) | cytoplasm | - | - | -
3-oxoacyl-[acyl-carrier-protein] synthase (n-C12:1) | Malonyl-[acyl-carrier protein] + H+ + cis-dec-3-enoyl-[acyl-carrier protein] (n-C10:1) => 3-oxo-cis-dodec-5-enoyl-[acyl-carrier protein] + acyl carrier protein + CO2 | cytoplasm | 2.3.1.41 | XNR_RS22340 or XNR_RS00995 or XNR_RS22340 | -
3-oxoacyl-[acyl-carrier-protein] reductase (n-C12:1) | 3-oxo-cis-dodec-5-enoyl-[acyl-carrier protein] + H+ + NADPH <=> (R)-3-hydroxy-cis-dodec-5-enoyl-[acyl-carrier protein] + NADP+ | cytoplasm | 1.1.1.100 | XNR_RS25880 or XNR_RS10170 or XNR_RS04510 or XNR_RS04960 or XNR_RS25470 or XNR_RS04475 or XNR_RS27235 or XNR_RS24800 or XNR_RS04485 or XNR_RS10170 or XNR_RS17750 or XNR_RS01765 or XNR_RS22095 or XNR_RS04475 or XNR_RS27235 or XNR_RS24800 or XNR_RS04485 or XNR_RS24710 or XNR_RS29300 or XNR_RS29155 or XNR_RS22095 or XNR_RS27235 | -
3-hydroxyacyl-[acyl-carrier-protein] dehydratase (n-C12:1) | (R)-3-hydroxy-cis-dodec-5-enoyl-[acyl-carrier protein] => trans-3-cis-5-dodecenoyl-[acyl-carrier protein] + H2O | cytoplasm | 4.2.1.61 | - | -
enoyl-[acyl-carrier-protein] reductase (NADH) (n-C12:1) | H+ + NADH + trans-3-cis-5-dodecenoyl-[acyl-carrier protein] => NAD+ + cis-dodec-5-enoyl-[acyl-carrier protein] (n-C12:1) | cytoplasm | 1.3.1.9 | XNR_RS24805 | -
3-oxoacyl-[acyl-carrier-protein] synthase (n-C14:1) | Malonyl-[acyl-carrier protein] + H+ + cis-dodec-5-enoyl-[acyl-carrier protein] (n-C12:1) => CO2 + acyl carrier protein + 3-oxo-cis-myristol-7-eoyl-[acyl-carrier protein] | cytoplasm | 2.3.1.41 | XNR_RS22340 or XNR_RS00995 or XNR_RS22340 | -
3-oxoacyl-[acyl-carrier-protein] reductase (n-C14:1) | H+ + NADPH + 3-oxo-cis-myristol-7-eoyl-[acyl-carrier protein] <=> (R)-3-hydroxy-cis-myristol-7-eoyl-[acyl-carrier protein] + NADP+ | cytoplasm | 1.1.1.100 | XNR_RS25880 or XNR_RS10170 or XNR_RS04510 or XNR_RS04960 or XNR_RS25470 or XNR_RS04475 or XNR_RS27235 or XNR_RS24800 or XNR_RS04485 or XNR_RS10170 or XNR_RS17750 or XNR_RS01765 or XNR_RS22095 or XNR_RS04475 or XNR_RS27235 or XNR_RS24800 or XNR_RS04485 or XNR_RS24710 or XNR_RS29300 or XNR_RS29155 or XNR_RS22095 or XNR_RS27235 | -
3-hydroxyacyl-[acyl-carrier-protein] dehydratase (n-C14:1) | (R)-3-hydroxy-cis-myristol-7-eoyl-[acyl-carrier protein] => trans-3-cis-7-myristoleoyl-[acyl-carrier protein] + H2O | cytoplasm | 4.2.1.61 | - | -
enoyl-[acyl-carrier-protein] reductase (NADH) (n-C14:1) | H+ + NADH + trans-3-cis-7-myristoleoyl-[acyl-carrier protein] => NAD+ + cis-tetradec-7-enoyl-[acyl-carrier protein] (n-C14:1) | cytoplasm | 1.3.1.9 | XNR_RS24805 | -
3-oxoacyl-[acyl-carrier-protein] synthase (n-C16:1) | H+ + cis-tetradec-7-enoyl-[acyl-carrier protein] (n-C14:1) + Malonyl-[acyl-carrier protein] => 3-oxo-cis-palm-9-eoyl-[acyl-carrier protein] + CO2 + acyl carrier protein | cytoplasm | 2.3.1.41 | XNR_RS22340 or XNR_RS00995 or XNR_RS22340 | -
3-oxoacyl-[acyl-carrier-protein] reductase (n-C16:1) | H+ + NADPH + 3-oxo-cis-palm-9-eoyl-[acyl-carrier protein] <=> (R)-3-hydroxy-cis-palm-9-eoyl-[acyl-carrier protein] + NADP+ | cytoplasm | 1.1.1.100 | XNR_RS25880 or XNR_RS10170 or XNR_RS04510 or XNR_RS04960 or XNR_RS25470 or XNR_RS04475 or XNR_RS27235 or XNR_RS24800 or XNR_RS04485 or XNR_RS10170 or XNR_RS17750 or XNR_RS01765 or XNR_RS22095 or XNR_RS04475 or XNR_RS27235 or XNR_RS24800 or XNR_RS04485 or XNR_RS24710 or XNR_RS29300 or XNR_RS29155 or XNR_RS22095 or XNR_RS27235 | -
3-hydroxyacyl-[acyl-carrier-protein] dehydratase (n-C16:1) | (R)-3-hydroxy-cis-palm-9-eoyl-[acyl-carrier protein] => trans-3-cis-9-palmitoleoyl-[acyl-carrier protein] + H2O | cytoplasm | 4.2.1.61 | - | -
enoyl-[acyl-carrier-protein] reductase (NADH) (n-C16:1) | NADH + trans-3-cis-9-palmitoleoyl-[acyl-carrier protein] + H+ => NAD+ + cis-hexadec-9-enoyl-[acyl-carrier protein] (n-C16:1) | cytoplasm | 1.3.1.9 | XNR_RS24805 | -
3-oxoacyl-[acyl-carrier-protein] synthase (n-C18:1) | H+ + cis-hexadec-9-enoyl-[acyl-carrier protein] (n-C16:1) + Malonyl-[acyl-carrier protein] => CO2 + 3-oxo-cis-vacc-11-enoyl-[acyl-carrier protein] + acyl carrier protein | cytoplasm | 2.3.1.179 | XNR_RS22340 or XNR_RS00995 or XNR_RS22340 | -
3-oxoacyl-[acyl-carrier-protein] reductase (n-C18:1) | H+ + 3-oxo-cis-vacc-11-enoyl-[acyl-carrier protein] + NADPH <=> (R)-3-hydroxy-cis-vacc-11-enoyl-[acyl-carrier protein] + NADP+ | cytoplasm | 1.1.1.100 | XNR_RS25880 or XNR_RS10170 or XNR_RS04510 or XNR_RS04960 or XNR_RS25470 or XNR_RS04475 or XNR_RS27235 or XNR_RS24800 or XNR_RS04485 or XNR_RS10170 or XNR_RS17750 or XNR_RS01765 or XNR_RS22095 or XNR_RS04475 or XNR_RS27235 or XNR_RS24800 or XNR_RS04485 or XNR_RS24710 or XNR_RS29300 or XNR_RS29155 or XNR_RS22095 or XNR_RS27235 | -
enoyl-[acyl-carrier-protein] reductase (NADPH) (n-C16:1) | H+ + NADPH + trans-3-cis-9-palmitoleoyl-[acyl-carrier protein] => cis-hexadec-9-enoyl-[acyl-carrier protein] (n-C16:1) + NADP+ | cytoplasm | 1.3.1.10 | XNR_RS24805 | -
enoyl-[acyl-carrier-protein] reductase (NADPH) (n-C14:1) | H+ + NADPH + trans-3-cis-7-myristoleoyl-[acyl-carrier protein] => cis-tetradec-7-enoyl-[acyl-carrier protein] (n-C14:1) + NADP+ | cytoplasm | 1.3.1.10 | XNR_RS24805 | -
enoyl-[acyl-carrier-protein] reductase (NADPH) (n-C12:1) | NADPH + H+ + trans-3-cis-5-dodecenoyl-[acyl-carrier protein] => NADP+ + cis-dodec-5-enoyl-[acyl-carrier protein] (n-C12:1) | cytoplasm | 1.3.1.10 | XNR_RS24805 | -
enoyl-[acyl-carrier-protein] reductase (NADPH) (n-C8:0) | H+ + trans-Oct-2-enoyl-[acyl-carrier protein] + NADPH => Octanoyl-ACP (n-C8:0ACP) + NADP+ | cytoplasm | 2.3.1.86 | XNR_RS24805 | -
enoyl-[acyl-carrier-protein] reductase (NADPH) (n-C6:0) | NADPH + H+ + trans-Hex-2-enoyl-[acyl-carrier protein] => NADP+ + Hexanoyl-ACP (n-C6:0ACP) | cytoplasm | 2.3.1.86 | XNR_RS24805 | -
enoyl-[acyl-carrier-protein] reductase (NADPH) (n-C4:0) | NADPH + H+ + But-2-enoyl-[acyl-carrier protein] => Butyryl-ACP (n-C4:0ACP) + NADP+ | cytoplasm | 2.3.1.86 | XNR_RS24805 | -
enoyl-[acyl-carrier-protein] reductase (NADH) (iso-C18:0) | trans-isooctadec-2-enoyl-[acyl-carrier protein] + H+ + NADH => Isooctadecanoyl-ACP (iso-C18:0ACP) + NAD+ | cytoplasm | - | XNR_RS24805 | -
enoyl-[acyl-carrier-protein] reductase (NADPH) (iso-C18:0) | NADPH + H+ + trans-isooctadec-2-enoyl-[acyl-carrier protein] => NADP+ + Isooctadecanoyl-ACP (iso-C18:0ACP) | cytoplasm | - | XNR_RS24805 | -
glucosamine-1-phosphate N-acetyltransferase | D-Glucosamine 1-phosphate + Acetyl-CoA => CoA + N-Acetyl-D-glucosamine 1-phosphate + H+ | cytoplasm | 2.3.1.157, 2.3.1.4 | XNR_RS10220 | -
UDP-N-acetylglucosamine diphosphorylase | N-Acetyl-D-glucosamine 1-phosphate + UTP + H+ => UDP-N-acetyl-D-glucosamine + Diphosphate | cytoplasm | 2.7.7.23 | XNR_RS10220 | -
UDP-N-acetylglucosamine 2-epimerase | UDP-N-acetyl-D-glucosamine <=> UDP-N-acetyl-D-mannosamine | cytoplasm | 5.1.3.14 | - | -
UDP-N-acetyl-D-mannosamine oxidoreductase | H2O + 2 NAD+ + UDP-N-acetyl-D-mannosamine => 3 H+ + 2 NADH + UDP-N-acetyl-D-mannosaminouronate | cytoplasm | 1.1.1.336 | XNR_RS18870 | -
UDP-N-acetylglucosamine 1-carboxyvinyltransferase | Phosphoenolpyruvate + UDP-N-acetyl-D-glucosamine => Phosphate + UDP-N-acetyl-3-O-(1-carboxyvinyl)-D-glucosamine | cytoplasm | 2.5.1.7 | XNR_RS09135 or XNR_RS03870 | -
UDP-N-acetylenolpyruvoylglucosamine reductase | NADPH + H+ + UDP-N-acetyl-3-O-(1-carboxyvinyl)-D-glucosamine => UDP-N-acetylmuramate + NADP+ | cytoplasm | 1.3.1.98 | XNR_RS18325 | -
UDP-N-acetylmuramoyl-L-alanine synthetase | L-Alanine + ATP + UDP-N-acetylmuramate => UDP-N-acetylmuramoyl-L-alanine + H+ + Phosphate + ADP | cytoplasm | 6.3.2.8 | XNR_RS03665 | -
UDP-N-acetylmuramoyl-L-alanyl-D-glutamate synthetase | UDP-N-acetylmuramoyl-L-alanine + ATP + D-Glutamate => H+ + Phosphate + UDP-N-acetylmuramoyl-L-alanyl-D-glutamate + ADP | cytoplasm | 6.3.2.9 | XNR_RS23740 | -
UDP-N-acetylmuramoyl-L-alanyl-D-glutamyl-meso-2,6-diaminopimelate synthetase | ATP + UDP-N-acetylmuramoyl-L-alanyl-D-glutamate + meso-2,6-Diaminoheptanedioate => H+ + UDP-N-acetylmuramoyl-L-alanyl-D-gamma-glutamyl-meso-2,6-diaminopimelate + Phosphate + ADP | cytoplasm | 6.3.2.13 | XNR_RS23725 | -
UDP-N-acetylmuramoyl-L-alanyl-D-glutamyl-meso-2,6-diaminopimeloyl-D-alanyl-D-alanine synthetase | ATP + UDP-N-acetylmuramoyl-L-alanyl-D-gamma-glutamyl-meso-2,6-diaminopimelate + D-Alanyl-D-alanine => UDP-N-acetylmuramoyl-L-alanyl-D-glutamyl-meso-2,6-diaminopimeloyl-D-alanyl-D-alanine + H+ + Phosphate + ADP | cytoplasm | 6.3.2.10 | XNR_RS23730 | -
phospho-N-acetylmuramoyl-pentapeptide-transferase (meso-2,6-diaminopimelate) | UDP-N-acetylmuramoyl-L-alanyl-D-glutamyl-meso-2,6-diaminopimeloyl-D-alanyl-D-alanine + Undecaprenyl phosphate => UMP + Undecaprenyl-diphospho-N-acetylmuramoyl-L-alanyl-D-glutamyl-meso-2,6-diaminopimeloyl-D-alanyl-D-alanine | cytoplasm | 2.7.8.13 | XNR_RS23735 | -
UDP-N-acetylglucosamine-N-acetylmuramyl-(pentapeptide)pyrophosphoryl-undecaprenol N-acetylglucosamine transferase | Undecaprenyl-diphospho-N-acetylmuramoyl-L-alanyl-D-glutamyl-meso-2,6-diaminopimeloyl-D-alanyl-D-alanine + UDP-N-acetyl-D-glucosamine => Undecaprenyl-diphospho-N-acetylmuramoyl-(N-acetylglucosamine)-L-ala-D-glu-meso-2,6-diaminopimeloyl-D-ala-D-ala + UDP + H+ | cytoplasm | 2.4.1.227 | XNR_RS23750 | -
UTP-glucose-1-phosphate uridylyltransferase (irreversible) | H+ + UTP + D-Glucose 1-phosphate => UDPglucose + Diphosphate | cytoplasm | 2.7.7.64, 2.7.7.9 | XNR_RS10570 | -
UDPglucose 6-dehydrogenase | UDPglucose + 2 NAD+ + H2O => 2 NADH + UDP-D-glucuronate + 3 H+ | cytoplasm | 1.1.1.22 | XNR_RS09680 | -
glutamine-fructose-6-phosphate transaminase | D-Fructose 6-phosphate + L-Glutamine => D-Glucosamine 6-phosphate + L-Glutamate | cytoplasm | 2.6.1.16 | XNR_RS18660 or XNR_RS20705 | -
phosphoglucosamine mutase | D-Glucosamine 1-phosphate <=> D-Glucosamine 6-phosphate | cytoplasm | 5.4.2.10 | XNR_RS18640 | -
glutamate racemase | D-Glutamate <=> L-Glutamate | cytoplasm | 5.1.1.3 | XNR_RS00285 | -
mannose-1-phosphate guanylyltransferase | D-Mannose 1-phosphate + H+ + GTP => Diphosphate + GDP-D-mannose | cytoplasm | 2.7.7.13 | XNR_RS27055 or XNR_RS09545 | -
myo-inositol 1-phosphatase | 1D-myo-Inositol 1-phosphate + H2O => Phosphate + myo-Inositol | cytoplasm | 3.1.3.25 | XNR_RS05010 | -
dTDPglucose 4,6-dehydratase | dTDPglucose => dTDP-4-dehydro-6-deoxy-D-glucose + H2O | cytoplasm | 4.2.1.46 | XNR_RS02925 | -
undecaprenyl-diphosphatase | Undecaprenyl diphosphate + H2O => Phosphate + H+ + Undecaprenyl phosphate | cytoplasm | - | XNR_RS27310 | -
D-alanine-D-alanine ligase | ATP + 2 D-Alanine => H+ + Phosphate + D-Alanyl-D-alanine + ADP | cytoplasm | - | XNR_RS06190 | -
D-alanine-D-alanine dipeptidase | H2O + D-Alanyl-D-alanine => 2 D-Alanine | cytoplasm | 3.4.13.22 | XNR_RS26995 | -
D-alanine-D-lactate ligase | ATP + D-Lactate + D-Alanine => D-Alanyl-D-lactate + H+ + Phosphate + ADP | cytoplasm | - | XNR_RS06190 | -
fatty-acid-CoA thioesterase (decanoate) | Decanoyl-CoA (n-C10:0CoA) + H2O => CoA + Decanoate (n-C10:0) + H+ | cytoplasm | 3.1.2.2 | XNR_RS20860 or XNR_RS00870 | -
fatty-acid-CoA ligase (decanoate) | ATP + CoA + Decanoate (n-C10:0) => Diphosphate + Decanoyl-CoA (n-C10:0CoA) + AMP | cytoplasm | - | XNR_RS29205 or XNR_RS29050 or XNR_RS13125 or XNR_RS14395 or XNR_RS03170 or XNR_RS29190 or XNR_RS04880 or XNR_RS02535 or XNR_RS25430 or XNR_RS17760 or XNR_RS01700 or XNR_RS23520 or XNR_RS21675 or XNR_RS01985 or XNR_RS17760 or XNR_RS01700 or XNR_RS23520 or XNR_RS21675 or XNR_RS01985 or XNR_RS03170 or XNR_RS29190 or XNR_RS02535 or XNR_RS25430 or XNR_RS29205 or XNR_RS13125 or XNR_RS03170 or XNR_RS22765 or XNR_RS29190 or XNR_RS13480 or XNR_RS02535 or XNR_RS25430 or XNR_RS29050 or XNR_RS13125 or XNR_RS14395 or XNR_RS03175 or XNR_RS03170 or XNR_RS29190 or XNR_RS02535 or XNR_RS25430 | -
fatty-acid-CoA thioesterase (dodecanoate) | Dodecanoyl-CoA (n-C12:0CoA) + H2O => H+ + Dodecanoate (n-C12:0) + CoA | cytoplasm | 3.1.2.2 | XNR_RS20860 or XNR_RS00870 | -
fatty-acid-CoA ligase (dodecanoate) | ATP + CoA + Dodecanoate (n-C12:0) => Diphosphate + Dodecanoyl-CoA (n-C12:0CoA) + AMP | cytoplasm | - | XNR_RS29205 or XNR_RS29050 or XNR_RS13125 or XNR_RS14395 or XNR_RS03170 or XNR_RS29190 or XNR_RS04880 or XNR_RS02535 or XNR_RS25430 or XNR_RS17760 or XNR_RS01700 or XNR_RS23520 or XNR_RS21675 or XNR_RS01985 or XNR_RS17760 or XNR_RS01700 or XNR_RS23520 or XNR_RS21675 or XNR_RS01985 or XNR_RS03170 or XNR_RS29190 or XNR_RS02535 or XNR_RS25430 or XNR_RS29205 or XNR_RS13125 or XNR_RS03170 or XNR_RS22765 or XNR_RS29190 or XNR_RS13480 or XNR_RS02535 or XNR_RS25430 or XNR_RS29050 or XNR_RS13125 or XNR_RS14395 or XNR_RS03175 or XNR_RS03170 or XNR_RS29190 or XNR_RS02535 or XNR_RS25430 | -
fatty-acid-CoA thioesterase (tetradecanoate) | H2O + Tetradecanoyl-CoA (n-C14:0CoA) => CoA + H+ + tetradecanoate (n-C14:0) | cytoplasm | 3.1.2.2 | XNR_RS20860 or XNR_RS00870 | -
fatty-acid-CoA ligase (tetradecanoate) | ATP + tetradecanoate (n-C14:0) + CoA => Diphosphate + AMP + Tetradecanoyl-CoA (n-C14:0CoA) | cytoplasm | - | XNR_RS29205 or XNR_RS29050 or XNR_RS13125 or XNR_RS14395 or XNR_RS03170 or XNR_RS29190 or XNR_RS04880 or XNR_RS02535 or XNR_RS25430 or XNR_RS17760 or XNR_RS01700 or XNR_RS23520 or XNR_RS21675 or XNR_RS01985 or XNR_RS17760 or XNR_RS01700 or XNR_RS23520 or XNR_RS21675 or XNR_RS01985 or XNR_RS03170 or XNR_RS29190 or XNR_RS02535 or XNR_RS25430 or XNR_RS29205 or XNR_RS13125 or XNR_RS03170 or XNR_RS22765 or XNR_RS29190 or XNR_RS13480 or XNR_RS02535 or XNR_RS25430 or XNR_RS29050 or XNR_RS13125 or XNR_RS14395 or XNR_RS03175 or XNR_RS03170 or XNR_RS29190 or XNR_RS02535 or XNR_RS25430 | -
fatty-acid-CoA thioesterase (tetradecenoate) | Tetradecenoyl-CoA (n-C14:1CoA) + H2O => CoA + H+ + tetradecenoate (n-C14:1) | cytoplasm | - | XNR_RS20860 or XNR_RS00870 | -
fatty-acid-CoA ligase (tetradecenoate) | ATP + CoA + tetradecenoate (n-C14:1) => Diphosphate + Tetradecenoyl-CoA (n-C14:1CoA) + AMP | cytoplasm | 6.2.1.3 | XNR_RS29205 or XNR_RS29050 or XNR_RS13125 or XNR_RS14395 or XNR_RS03170 or XNR_RS29190 or XNR_RS04880 or XNR_RS02535 or XNR_RS25430 or XNR_RS17760 or XNR_RS01700 or XNR_RS23520 or XNR_RS21675 or XNR_RS01985 or XNR_RS17760 or XNR_RS01700 or XNR_RS23520 or XNR_RS21675 or XNR_RS01985 or XNR_RS03170 or XNR_RS29190 or XNR_RS02535 or XNR_RS25430 or XNR_RS29205 or XNR_RS13125 or XNR_RS03170 or XNR_RS22765 or XNR_RS29190 or XNR_RS13480 or XNR_RS02535 or XNR_RS25430 or XNR_RS29050 or XNR_RS13125 or XNR_RS14395 or XNR_RS03175 or XNR_RS03170 or XNR_RS29190 or XNR_RS02535 or XNR_RS25430 | -
fatty-acid-CoA thioesterase (hexadecanoate) | Palmitoyl-CoA (n-C16:0CoA) + H2O => CoA + H+ + Hexadecanoate (n-C16:0) | cytoplasm | 3.1.2.2, 3.1.2.22 | XNR_RS20860 or XNR_RS00870 | -
fatty-acid-CoA ligase (hexadecanoate) | ATP + CoA + Hexadecanoate (n-C16:0) => Diphosphate + AMP + Palmitoyl-CoA (n-C16:0CoA) | cytoplasm | 6.2.1.3 | XNR_RS29205 or XNR_RS29050 or XNR_RS13125 or XNR_RS14395 or XNR_RS03170 or XNR_RS29190 or XNR_RS04880 or XNR_RS02535 or XNR_RS25430 or XNR_RS17760 or XNR_RS01700 or XNR_RS23520 or XNR_RS21675 or XNR_RS01985 or XNR_RS17760 or XNR_RS01700 or XNR_RS23520 or XNR_RS21675 or XNR_RS01985 or XNR_RS03170 or XNR_RS29190 or XNR_RS02535 or XNR_RS25430 or XNR_RS29205 or XNR_RS13125 or XNR_RS03170 or XNR_RS22765 or XNR_RS29190 or XNR_RS13480 or XNR_RS02535 or XNR_RS25430 or XNR_RS29050 or XNR_RS13125 or XNR_RS14395 or XNR_RS03175 or XNR_RS03170 or XNR_RS29190 or XNR_RS02535 or XNR_RS25430 | -
fatty-acid-CoA thioesterase (hexadecenoate) | Hexadecenoyl-CoA (n-C16:1CoA) + H2O => Hexadecenoate (n-C16:1) + H+ + CoA | cytoplasm | - | XNR_RS20860 or XNR_RS00870 | -
fatty-acid-CoA ligase (hexadecenoate) | ATP + Hexadecenoate (n-C16:1) + CoA => Diphosphate + AMP + Hexadecenoyl-CoA (n-C16:1CoA) | cytoplasm | - | XNR_RS29205 or XNR_RS29050 or XNR_RS13125 or XNR_RS14395 or XNR_RS03170 or XNR_RS29190 or XNR_RS04880 or XNR_RS02535 or XNR_RS25430 or XNR_RS17760 or XNR_RS01700 or XNR_RS23520 or XNR_RS21675 or XNR_RS01985 or XNR_RS17760 or XNR_RS01700 or XNR_RS23520 or XNR_RS21675 or XNR_RS01985 or XNR_RS03170 or XNR_RS29190 or XNR_RS02535 or XNR_RS25430 or XNR_RS29205 or XNR_RS13125 or XNR_RS03170 or XNR_RS22765 or XNR_RS29190 or XNR_RS13480 or XNR_RS02535 or XNR_RS25430 or XNR_RS29050 or XNR_RS13125 or XNR_RS14395 or XNR_RS03175 or XNR_RS03170 or XNR_RS29190 or XNR_RS02535 or XNR_RS25430 | -
fatty-acid-CoA thioesterase (octadecanoate) | H2O + Stearoyl-CoA (n-C18:0CoA) => H+ + octadecanoate (n-C18:0) + CoA | cytoplasm | 3.1.2.2 | XNR_RS20860 or XNR_RS00870 | -
fatty-acid-CoA ligase (octadecanoate) | ATP + CoA + octadecanoate (n-C18:0) => Diphosphate + AMP + Stearoyl-CoA (n-C18:0CoA) | cytoplasm | 6.2.1.3 | XNR_RS29205 or XNR_RS29050 or XNR_RS13125 or XNR_RS14395 or XNR_RS03170 or XNR_RS29190 or XNR_RS04880 or XNR_RS02535 or XNR_RS25430 or XNR_RS17760 or XNR_RS01700 or XNR_RS23520 or XNR_RS21675 or XNR_RS01985 or XNR_RS17760 or XNR_RS01700 or XNR_RS23520 or XNR_RS21675 or XNR_RS01985 or XNR_RS03170 or XNR_RS29190 or XNR_RS02535 or XNR_RS25430 or XNR_RS29205 or XNR_RS13125 or XNR_RS03170 or XNR_RS22765 or XNR_RS29190 or XNR_RS13480 or XNR_RS02535 or XNR_RS25430 or XNR_RS29050 or XNR_RS13125 or XNR_RS14395 or XNR_RS03175 or XNR_RS03170 or XNR_RS29190 or XNR_RS02535 or XNR_RS25430 | -
fatty-acid-CoA thioesterase (octadecenoate) | H2O + Octadecenoyl-CoA (n-C18:1CoA) => H+ + CoA + octadecenoate (n-C18:1) | cytoplasm | - | XNR_RS20860 or XNR_RS00870 | -
fatty-acid-CoA ligase (octadecenoate) | ATP + CoA + octadecenoate (n-C18:1) => Diphosphate + AMP + Octadecenoyl-CoA (n-C18:1CoA) | cytoplasm | - | XNR_RS29205 or XNR_RS29050 or XNR_RS13125 or XNR_RS14395 or XNR_RS03170 or XNR_RS29190 or XNR_RS04880 or XNR_RS02535 or XNR_RS25430 or XNR_RS17760 or XNR_RS01700 or XNR_RS23520 or XNR_RS21675 or XNR_RS01985 or XNR_RS17760 or XNR_RS01700 or XNR_RS23520 or XNR_RS21675 or XNR_RS01985 or XNR_RS03170 or XNR_RS29190 or XNR_RS02535 or XNR_RS25430 or XNR_RS29205 or XNR_RS13125 or XNR_RS03170 or XNR_RS22765 or XNR_RS29190 or XNR_RS13480 or XNR_RS02535 or XNR_RS25430 or XNR_RS29050 or XNR_RS13125 or XNR_RS14395 or XNR_RS03175 or XNR_RS03170 or XNR_RS29190 or XNR_RS02535 or XNR_RS25430 | -
fatty-acid-CoA thioesterase (hexanoate) | Hexanoyl-CoA (n-C6:0CoA) + H2O => H+ + CoA + Hexanoate (n-C6:0) | cytoplasm | - | XNR_RS20860 or XNR_RS00870 | -
fatty-acid-CoA ligase (hexanoate) | ATP + Hexanoate (n-C6:0) + CoA => Diphosphate + AMP + Hexanoyl-CoA (n-C6:0CoA) | cytoplasm | - | XNR_RS29205 or XNR_RS29050 or XNR_RS13125 or XNR_RS14395 or XNR_RS03170 or XNR_RS29190 or XNR_RS04880 or XNR_RS02535 or XNR_RS25430 or XNR_RS17760 or XNR_RS01700 or XNR_RS23520 or XNR_RS21675 or XNR_RS01985 or XNR_RS17760 or XNR_RS01700 or XNR_RS23520 or XNR_RS21675 or XNR_RS01985 or XNR_RS03170 or XNR_RS29190 or XNR_RS02535 or XNR_RS25430 or XNR_RS29205 or XNR_RS13125 or XNR_RS03170 or XNR_RS22765 or XNR_RS29190 or XNR_RS13480 or XNR_RS02535 or XNR_RS25430 or XNR_RS29050 or XNR_RS13125 or XNR_RS14395 or XNR_RS03175 or XNR_RS03170 or XNR_RS29190 or XNR_RS02535 or XNR_RS25430 | -
fatty-acid-CoA thioesterase (octanoate) | Octanoyl-CoA (n-C8:0CoA) + H2O => H+ + octanoate (n-C8:0) + CoA | cytoplasm | - | XNR_RS20860 or XNR_RS00870 | -
fatty-acid-CoA ligase (octanoate) | ATP + octanoate (n-C8:0) + CoA => Diphosphate + AMP + Octanoyl-CoA (n-C8:0CoA) | cytoplasm | 6.2.1.3 | XNR_RS29205 or XNR_RS29050 or XNR_RS13125 or XNR_RS14395 or XNR_RS03170 or XNR_RS29190 or XNR_RS04880 or XNR_RS02535 or XNR_RS25430 or XNR_RS17760 or XNR_RS01700 or XNR_RS23520 or XNR_RS21675 or XNR_RS01985 or XNR_RS17760 or XNR_RS01700 or XNR_RS23520 or XNR_RS21675 or XNR_RS01985 or XNR_RS03170 or XNR_RS29190 or XNR_RS02535 or XNR_RS25430 or XNR_RS29205 or XNR_RS13125 or XNR_RS03170 or XNR_RS22765 or XNR_RS29190 or XNR_RS13480 or XNR_RS02535 or XNR_RS25430 or XNR_RS29050 or XNR_RS13125 or XNR_RS14395 or XNR_RS03175 or XNR_RS03170 or XNR_RS29190 or XNR_RS02535 or XNR_RS25430 | -

Subsystem: Cell Envelope Biosynthesis